AGORA2 Escherichia coli W: Nucleotide salvage pathway
Organism: Escherichia coli W
4 reactions and 4 genes.

1. Adenine Phosphoribosyltransferase (ADPT), EC 2.4.2.7, 2.4.2.8
   Adenine + 5-Phospho-alpha-D-ribose 1-diphosphate -> AMP + Diphosphate  (cytosol)
   Genes: WFL_RS02780
   Rhea 16612; KEGG R00190; MetaNetX MNXR95482

2. Guanine Phosphoribosyltransferase (GUAPRT), EC 2.4.2.22, 2.4.2.7, 2.4.2.8
   Guanine + 5-Phospho-alpha-D-ribose 1-diphosphate -> GMP + Diphosphate  (cytosol)
   Genes: WFL_RS00635 or WFL_RS01785
   Rhea 25427; KEGG R01229; MetaNetX MNXR100409

3. Hypoxanthine Phosphoribosyltransferase (Hypoxanthine) (HXPRT), EC 2.4.2.8
   Hypoxanthine + 5-Phospho-alpha-D-ribose 1-diphosphate -> IMP + Diphosphate  (cytosol)
   Genes: WFL_RS00635
   Rhea 17976; KEGG R01132; MetaNetX MNXR100752

4. uracil phosphoribosyltransferase (UPPRT), EC 2.4.2.9
   5-Phospho-alpha-D-ribose 1-diphosphate + uracil -> Diphosphate + UMP  (cytosol)
   Genes: WFL_RS13985 and unknown gene
   KEGG R00966; MetaNetX MNXR105142